salu_target_model_sco (kaist-sbml/gem): tRNA Charging
Organism: an organism or community that the file does not name
17 reactions and 23 genes.

1. Alanyl-tRNA synthetase (ALATRS), EC 6.1.1.7
   L-Alanine + ATP + tRNA(Ala) -> Diphosphate + AMP + L-Alanyl-tRNA(Ala)  (cytoplasm)
   Genes: DC74_1957

2. Arginyl-tRNA synthetase (ARGTRS), EC 6.1.1.19
   L-Arginine + tRNA(Arg) + ATP -> Diphosphate + AMP + L-Arginyl-tRNA(Arg)  (cytoplasm)
   Genes: DC74_3957

3. Aspartyl-tRNA synthetase (ASPTRS), EC 6.1.1.12, 6.1.1.23
   L-Aspartate + tRNA(Asp) + ATP -> Diphosphate + AMP + L-Aspartyl-tRNA(Asp)  (cytoplasm)
   Genes: DC74_4123

4. Cysteinyl-tRNA synthetase (CYSTRS), EC 6.1.1.15, 6.1.1.16
   tRNA(Cys) + ATP + L-Cysteine -> Diphosphate + AMP + L-Cysteinyl-tRNA(Cys)  (cytoplasm)
   Genes: DC74_2143 or DC74_4743

5. Glycyl-tRNA synthetase (GLYTRS), EC 6.1.1.14
   Glycine + tRNA(Gly) + ATP -> AMP + Diphosphate + Glycyl-tRNA(Gly)  (cytoplasm)
   Genes: DC74_3043

6. Histidyl-tRNA synthetase (HISTRS), EC 6.1.1.21
   tRNA(His) + L-Histidine + ATP -> Diphosphate + L-Histidyl-tRNA(His) + AMP  (cytoplasm)
   Genes: DC74_1965

7. Isoleucyl-tRNA synthetase (ILETRS), EC 6.1.1.5
   tRNA(Ile) + L-Isoleucine + ATP -> Diphosphate + AMP + L-Isoleucyl-tRNA(Ile)  (cytoplasm)
   Genes: DC74_2555

8. Leucyl-tRNA synthetase (LEUTRS), EC 6.1.1.4
   L-Leucine + ATP + tRNA(Leu) -> Diphosphate + AMP + L-Leucyl-tRNA(Leu)  (cytoplasm)
   Genes: DC74_3100

9. Lysyl-tRNA synthetase (LYSTRS), EC 6.1.1.6
   ATP + L-Lysine + tRNA(Lys) -> Diphosphate + AMP + L-Lysine-tRNA (Lys)  (cytoplasm)
   Genes: DC74_3956 or DC74_6905 or DC74_4567

10. Methionyl-tRNA synthetase (METTRS), EC 6.1.1.10
   L-Methionine + tRNA(Met) + ATP -> Diphosphate + AMP + L-Methionyl-tRNA (Met)  (cytoplasm)
   Genes: DC74_4122

11. Methionyl-tRNA formyltransferase (FMETTRS), EC 2.1.2.9
   L-Methionyl-tRNA (Met) + 10-Formyltetrahydrofolate -> H+ + 5,6,7,8-Tetrahydrofolate + N-Formylmethionyl-tRNA  (cytoplasm)
   Genes: DC74_1927

12. Phenylalanyl-tRNA synthetase (PHETRS), EC 6.1.1.20
   tRNA(Phe) + L-Phenylalanine + ATP -> Diphosphate + AMP + L-Phenylalanyl-tRNA(Phe)  (cytoplasm)
   Genes: DC74_2067 and DC74_2068

13. Prolyl-tRNA synthetase (PROTRS), EC 6.1.1.15
   L-Proline + tRNA(Pro) + ATP -> L-Prolyl-tRNA(Pro) + AMP + Diphosphate  (cytoplasm)
   Genes: DC74_5785

14. Seryl-tRNA synthetase (SERTRS), EC 6.1.1.11
   L-Serine + tRNA(Ser) + ATP -> Diphosphate + AMP + L-Seryl-tRNA(Ser)  (cytoplasm)
   Genes: DC74_4306

15. Threonyl-tRNA synthetase (THRTRS), EC 6.1.1.3
   L-Threonine + tRNA(Thr) + ATP -> Diphosphate + AMP + L-Threonyl-tRNA(Thr)  (cytoplasm)
   Genes: DC74_1989 or DC74_4688

16. Tryptophanyl-tRNA synthetase (TRPTRS), EC 6.1.1.2
   L-Tryptophan + tRNA(Trp) + ATP -> Diphosphate + AMP + L-Tryptophanyl-tRNA(Trp)  (cytoplasm)
   Genes: DC74_5029 or DC74_4634

17. Valyl-tRNA synthetase (VALTRS), EC 6.1.1.9
   L-Valine + tRNA(Val) + ATP -> Diphosphate + AMP + L-Valyl-tRNA(Val)  (cytoplasm)
   Genes: DC74_3137 or DC74_2555